One subsystem of G3M19 (sirno/niche_expansion_data), a genome-scale metabolic model of an organism or community that the file does not name: 21 reactions and 23 genes.
The model file names no subsystems; reactions are grouped by the subsystem or pathway that their identifiers have in BiGG, VMH, KEGG or MetaCyc, so a group may be only a fragment of its pathway.

1. Adenylosuccinate synthase, EC 6.3.4.4
   L-Aspartate + GTP + IMP -> N6-(1,2-Dicarboxyethyl)-AMP + GDP + 2 H+ + Phosphate  (cytosol)
   Genes: SEED_fig_6666666_304746_peg_3372

2. Adenylsuccinate lyase, EC 4.3.2.2
   N6-(1,2-Dicarboxyethyl)-AMP <-> AMP + Fumarate  (cytosol)
   Genes: SEED_fig_6666666_304746_peg_1107

3. Adenylosuccinate lyase, EC 4.3.2.2
   (S)-2-[5-Amino-1-(5-phospho-D-ribosyl)imidazole-4-carboxamido]succinate <-> 5-Amino-1-(5-Phospho-D-ribosyl)imidazole-4-carboxamide + Fumarate  (cytosol)
   Genes: SEED_fig_6666666_304746_peg_1107

4. Phosphoribosylaminoimidazolecarboxamide formyltransferase, EC 2.1.2.3
   10-Formyltetrahydrofolate + 5-Amino-1-(5-Phospho-D-ribosyl)imidazole-4-carboxamide <-> 5-Formamido-1-(5-phospho-D-ribosyl)imidazole-4-carboxamide + 5,6,7,8-Tetrahydrofolate  (cytosol)
   Genes: SEED_fig_6666666_304746_peg_713

5. IMP cyclohydrolase, EC 3.5.4.10
   H2O + IMP <-> 5-Formamido-1-(5-phospho-D-ribosyl)imidazole-4-carboxamide  (cytosol)
   Genes: SEED_fig_6666666_304746_peg_713

6. Phosphoribosylglycinamide formyltransferase, EC 2.1.2.2
   10-Formyltetrahydrofolate + N1-(5-Phospho-D-ribosyl)glycinamide <-> N2-Formyl-N1-(5-phospho-D-ribosyl)glycinamide + H+ + 5,6,7,8-Tetrahydrofolate  (cytosol)
   Genes: SEED_fig_6666666_304746_peg_2058

7. Phosphoribosylformylglycinamidine synthase, EC 6.3.5.3
   ATP + N2-Formyl-N1-(5-phospho-D-ribosyl)glycinamide + L-Glutamine + H2O -> ADP + 2-(Formamido)-N1-(5-phospho-D-ribosyl)acetamidine + L-Glutamate + H+ + Phosphate  (cytosol)
   Genes: SEED_fig_6666666_304746_peg_3680 or SEED_fig_6666666_304746_peg_867

8. Phosphoribosylaminoimidazole synthase, EC 6.3.3.1
   ATP + 2-(Formamido)-N1-(5-phospho-D-ribosyl)acetamidine -> ADP + 5-amino-1-(5-phospho-D-ribosyl)imidazole + 2 H+ + Phosphate  (cytosol)
   Genes: SEED_fig_6666666_304746_peg_2057

9. Aspartate carbamoyltransferase, EC 2.1.3.2
   L-Aspartate + Carbamoyl phosphate -> N-Carbamoyl-L-aspartate + H+ + Phosphate  (cytosol)
   Genes: SEED_fig_6666666_304746_peg_1749

10. Dihydroorotase, EC 3.5.2.3
   (S)-Dihydroorotate + H2O <-> N-Carbamoyl-L-aspartate + H+  (cytosol)
   Genes: SEED_fig_6666666_304746_peg_1746 or SEED_fig_6666666_304746_peg_3527

11. CTP synthase (glutamine), EC 6.3.4.2
   ATP + L-Glutamine + H2O + UTP -> ADP + CTP + L-Glutamate + 2 H+ + Phosphate  (cytosol)
   Genes: SEED_fig_6666666_304746_peg_3370

12. Dihydroorotic acid (menaquinone-8)
   (S)-Dihydroorotate + Menaquinone 8 -> Menaquinol 8 + Orotate  (cytosol)
   Genes: SEED_fig_6666666_304746_peg_2375 or SEED_fig_6666666_304746_peg_2376

13. Orotate phosphoribosyltransferase, EC 2.4.2.10
   Orotidine 5'-phosphate + Diphosphate <-> Orotate + 5-Phospho-alpha-D-ribose 1-diphosphate  (cytosol)
   Genes: SEED_fig_6666666_304746_peg_162 or SEED_fig_6666666_304746_peg_3526

14. Glutamine phosphoribosyldiphosphate amidotransferase, EC 2.4.2.14
   L-Glutamine + H2O + 5-Phospho-alpha-D-ribose 1-diphosphate -> L-Glutamate + Diphosphate + 5-Phospho-beta-D-ribosylamine  (cytosol)
   Genes: SEED_fig_6666666_304746_peg_3518

15. Phosphoribosylglycinamide synthase, EC 6.3.4.13
   ATP + Glycine + 5-Phospho-beta-D-ribosylamine <-> ADP + N1-(5-Phospho-D-ribosyl)glycinamide + H+ + Phosphate  (cytosol)
   Genes: SEED_fig_6666666_304746_peg_2057 or SEED_fig_6666666_304746_peg_3416

16. Dihydoorotic acid dehydrogenase  irreversible, EC 1.3.99.11
   (S)-Dihydroorotate + O2 -> Hydrogen peroxide + Orotate  (cytosol)
   Genes: SEED_fig_6666666_304746_peg_2375 and SEED_fig_6666666_304746_peg_2376

17. IMP dehydrogenase, EC 1.1.1.205
   H2O + IMP + NAD+ -> H+ + NADH + Xanthosine 5'-phosphate  (cytosol)
   Genes: SEED_fig_6666666_304746_peg_1859 or SEED_fig_6666666_304746_peg_924

18. GMP synthase, EC 6.3.5.2
   ATP + Ammonium + Xanthosine 5'-phosphate -> AMP + GMP + 2 H+ + Diphosphate  (cytosol)
   Genes: SEED_fig_6666666_304746_peg_3359

19. GMP synthase, EC 6.3.5.2
   ATP + L-Glutamine + H2O + Xanthosine 5'-phosphate -> AMP + L-Glutamate + GMP + 2 H+ + Diphosphate  (cytosol)
   Genes: SEED_fig_6666666_304746_peg_2616 or SEED_fig_6666666_304746_peg_3359

20. Orotidine-5'-phosphate decarboxylase, EC 4.1.1.23
   H+ + Orotidine 5'-phosphate -> CO2 + UMP  (cytosol)
   Genes: SEED_fig_6666666_304746_peg_730

21. Phosphoribosylaminoimidazolesuccinocarboxamide synthase, EC 6.3.2.6
   5-amino-1-(5-phospho-D-ribosyl)imidazole-4-carboxylate + L-Aspartate + ATP -> (S)-2-[5-Amino-1-(5-phospho-D-ribosyl)imidazole-4-carboxamido]succinate + ADP + H+ + Phosphate  (cytosol)
   Genes: SEED_fig_6666666_304746_peg_3677

Subsystem: Purine and Pyrimidine Biosynthesis